S1SBMLmodel (Benjamin-Reyes-S/MitoCore-curation-workflow): FA metabolism (part 1 of 2)
Organism: Homo sapiens
100 reactions and 23 genes.

1. ACADLC16 MitoCore Palmitoyl-CoA + Q --> trans-Hexadec-2-enoyl-CoA + QH2 (ACADLC16_MitoCore_GPRSPLIT_1), EC 1.3.8.8, 1.5.5.1
   H2O [mitochondrion] + Palmitoyl-CoA [mitochondrion] + Ubiquinone [mitochondrion] + 0.00245144 prot_pool pseudometabolite for unmeasured proteins [autoPACMEN] -> Ubiquinol [mitochondrion] + (S)-3-Hydroxyhexadecanoyl-CoA [mitochondrion] + arm reaction metabolite for splitting of ACADLC16_MitoCore [sMOMENT]
   Genes: ACADL

2. MTPC16 MitoCore trans-Hexadec-2-enoyl-CoA + H2O + NAD+ + CoA -> Tetradecanoyl-CoA + NADH + Acetyl-CoA (MTPC16_MitoCore_GPRSPLIT_1_TG_forward), EC 4.2.1.74, 1.1.1.211, 2.3.1.16
   (S)-3-Hydroxyhexadecanoyl-CoA [mitochondrion] + H2O [mitochondrion] + NAD [mitochondrion] + CoA [mitochondrion] + 8.96057e-05 Pseudo-metabolite of protein ENSG00000084754 [sMOMENT] + 8.96057e-05 Pseudo-metabolite of protein ENSG00000138029 [sMOMENT] + 0.0120335 prot_pool pseudometabolite for unmeasured proteins [autoPACMEN] -> NADH [mitochondrion] + H [mitochondrion] + Tetradecanoyl-CoA [mitochondrion] + Acetyl-CoA [mitochondrion] + arm reaction metabolite for splitting of MTPC16_MitoCore forward [sMOMENT]
   Genes: HADHA and HADHB

3. MTPC16 MitoCore trans-Hexadec-2-enoyl-CoA + H2O + NAD+ + CoA -> Tetradecanoyl-CoA + NADH + Acetyl-CoA (MTPC16_MitoCore_GPRSPLIT_1_TG_reverse), EC 4.2.1.74, 1.1.1.211, 2.3.1.16
   NADH [mitochondrion] + H [mitochondrion] + Tetradecanoyl-CoA [mitochondrion] + Acetyl-CoA [mitochondrion] + 8.96057e-05 Pseudo-metabolite of protein ENSG00000084754 [sMOMENT] + 8.96057e-05 Pseudo-metabolite of protein ENSG00000138029 [sMOMENT] + 0.0120335 prot_pool pseudometabolite for unmeasured proteins [autoPACMEN] -> (S)-3-Hydroxyhexadecanoyl-CoA [mitochondrion] + H2O [mitochondrion] + NAD [mitochondrion] + CoA [mitochondrion] + arm reaction metabolite for splitting of MTPC16_MitoCore [sMOMENT]
   Genes: HADHA and HADHB

4. MTPC16 MitoCore trans-Hexadec-2-enoyl-CoA + H2O + NAD+ + CoA -> Tetradecanoyl-CoA + NADH + Acetyl-CoA (MTPC16_MitoCore_GPRSPLIT_2_TG_forward), EC 4.2.1.74, 1.1.1.211, 2.3.1.16
   (S)-3-Hydroxyhexadecanoyl-CoA [mitochondrion] + H2O [mitochondrion] + NAD [mitochondrion] + CoA [mitochondrion] + 8.96057e-05 Pseudo-metabolite of protein ENSG00000060971 [sMOMENT] + 0.0231151 prot_pool pseudometabolite for unmeasured proteins [autoPACMEN] -> NADH [mitochondrion] + H [mitochondrion] + Tetradecanoyl-CoA [mitochondrion] + Acetyl-CoA [mitochondrion] + arm reaction metabolite for splitting of MTPC16_MitoCore forward [sMOMENT]
   Genes: ACAA1 and MYO5B

5. MTPC16 MitoCore trans-Hexadec-2-enoyl-CoA + H2O + NAD+ + CoA -> Tetradecanoyl-CoA + NADH + Acetyl-CoA (MTPC16_MitoCore_GPRSPLIT_2_TG_reverse), EC 4.2.1.74, 1.1.1.211, 2.3.1.16
   NADH [mitochondrion] + H [mitochondrion] + Tetradecanoyl-CoA [mitochondrion] + Acetyl-CoA [mitochondrion] + 8.96057e-05 Pseudo-metabolite of protein ENSG00000060971 [sMOMENT] + 0.0231151 prot_pool pseudometabolite for unmeasured proteins [autoPACMEN] -> (S)-3-Hydroxyhexadecanoyl-CoA [mitochondrion] + H2O [mitochondrion] + NAD [mitochondrion] + CoA [mitochondrion] + arm reaction metabolite for splitting of MTPC16_MitoCore [sMOMENT]
   Genes: ACAA1 and MYO5B

6. MTPC14 MitoCore trans-Hexadec-2-enoyl-CoA + H2O + NAD+ + CoA -> Lauroyl-CoA + NADH + Acetyl-CoA (MTPC14_MitoCore_GPRSPLIT_1_TG_reverse), EC 4.2.1.74, 1.1.1.211, 2.3.1.16
   NADH [mitochondrion] + H [mitochondrion] + Lauroyl-CoA [mitochondrion] + Acetyl-CoA [mitochondrion] + 8.96057e-05 Pseudo-metabolite of protein ENSG00000084754 [sMOMENT] + 8.96057e-05 Pseudo-metabolite of protein ENSG00000138029 [sMOMENT] + 0.0120335 prot_pool pseudometabolite for unmeasured proteins [autoPACMEN] -> trans-Tetradec-2-enoyl-CoA [mitochondrion] + H2O [mitochondrion] + NAD [mitochondrion] + CoA [mitochondrion] + arm reaction metabolite for splitting of MTPC14_MitoCore [sMOMENT]
   Genes: HADHA and HADHB

7. MTPC14 MitoCore trans-Hexadec-2-enoyl-CoA + H2O + NAD+ + CoA -> Lauroyl-CoA + NADH + Acetyl-CoA (MTPC14_MitoCore_GPRSPLIT_1_TG_forward), EC 4.2.1.74, 1.1.1.211, 2.3.1.16
   trans-Tetradec-2-enoyl-CoA [mitochondrion] + H2O [mitochondrion] + NAD [mitochondrion] + CoA [mitochondrion] + 8.96057e-05 Pseudo-metabolite of protein ENSG00000084754 [sMOMENT] + 8.96057e-05 Pseudo-metabolite of protein ENSG00000138029 [sMOMENT] + 0.0120335 prot_pool pseudometabolite for unmeasured proteins [autoPACMEN] -> NADH [mitochondrion] + H [mitochondrion] + Lauroyl-CoA [mitochondrion] + Acetyl-CoA [mitochondrion] + arm reaction metabolite for splitting of MTPC14_MitoCore forward [sMOMENT]
   Genes: HADHA and HADHB

8. MTPC14 MitoCore trans-Hexadec-2-enoyl-CoA + H2O + NAD+ + CoA -> Lauroyl-CoA + NADH + Acetyl-CoA (MTPC14_MitoCore_GPRSPLIT_2_TG_reverse), EC 4.2.1.74, 1.1.1.211, 2.3.1.16
   NADH [mitochondrion] + H [mitochondrion] + Lauroyl-CoA [mitochondrion] + Acetyl-CoA [mitochondrion] + 8.96057e-05 Pseudo-metabolite of protein ENSG00000060971 [sMOMENT] + 0.0231151 prot_pool pseudometabolite for unmeasured proteins [autoPACMEN] -> trans-Tetradec-2-enoyl-CoA [mitochondrion] + H2O [mitochondrion] + NAD [mitochondrion] + CoA [mitochondrion] + arm reaction metabolite for splitting of MTPC14_MitoCore [sMOMENT]
   Genes: ACAA1 and MYO5B

9. MTPC14 MitoCore trans-Hexadec-2-enoyl-CoA + H2O + NAD+ + CoA -> Lauroyl-CoA + NADH + Acetyl-CoA (MTPC14_MitoCore_GPRSPLIT_2_TG_forward), EC 4.2.1.74, 1.1.1.211, 2.3.1.16
   trans-Tetradec-2-enoyl-CoA [mitochondrion] + H2O [mitochondrion] + NAD [mitochondrion] + CoA [mitochondrion] + 8.96057e-05 Pseudo-metabolite of protein ENSG00000060971 [sMOMENT] + 0.0231151 prot_pool pseudometabolite for unmeasured proteins [autoPACMEN] -> NADH [mitochondrion] + H [mitochondrion] + Lauroyl-CoA [mitochondrion] + Acetyl-CoA [mitochondrion] + arm reaction metabolite for splitting of MTPC14_MitoCore forward [sMOMENT]
   Genes: ACAA1 and MYO5B

10. r0724 Decanoyl-CoA + Acetyl-CoA --> CoA + 3-Oxododecanoyl-CoA (r0724_GPRSPLIT_1_TG_forward), EC 2.3.1.16
   Acetyl-CoA [mitochondrion] + Decanoyl-CoA [mitochondrion] + 8.96057e-05 Pseudo-metabolite of protein ENSG00000167315 [sMOMENT] + 0.00375663 prot_pool pseudometabolite for unmeasured proteins [autoPACMEN] -> CoA [mitochondrion] + 3-Oxododecanoyl-CoA [mitochondrion] + arm reaction metabolite for splitting of r0724 forward [sMOMENT]
   Genes: ACAA2

11. r0722 (S)-3-Hydroxydodecanoyl-CoA + NAD+ --> 3-Oxododecanoyl-CoA + NADH + H+ (r0722_GPRSPLIT_1_TG_reverse), EC 1.1.1.35
   H [mitochondrion] + NADH [mitochondrion] + 3-Oxododecanoyl-CoA [mitochondrion] + 2.45821e-06 Pseudo-metabolite of protein ENSG00000138796 [sMOMENT] + 8.43019e-05 prot_pool pseudometabolite for unmeasured proteins [autoPACMEN] -> NAD [mitochondrion] + (S)-3-Hydroxydodecanoyl-CoA [mitochondrion] + arm reaction metabolite for splitting of r0722 [sMOMENT]
   Genes: HADH

12. r0660 (S)-3-Hydroxydodecanoyl-CoA --> 2-trans-Dodecenoyl-CoA + H2O (r0660_GPRSPLIT_1_TG_forward), EC 4.2.1.17
   (S)-3-Hydroxydodecanoyl-CoA [mitochondrion] + 1.45054e-06 Pseudo-metabolite of protein ENSG00000127884 [sMOMENT] + 4.5528e-05 prot_pool pseudometabolite for unmeasured proteins [autoPACMEN] -> H2O [mitochondrion] + 2-trans-Dodecenoyl-CoA [mitochondrion] + arm reaction metabolite for splitting of r0660 forward [sMOMENT]
   Genes: ECHS1

13. r0660 (S)-3-Hydroxydodecanoyl-CoA --> 2-trans-Dodecenoyl-CoA + H2O (r0660_GPRSPLIT_1_TG_reverse), EC 4.2.1.17
   H2O [mitochondrion] + 2-trans-Dodecenoyl-CoA [mitochondrion] + 1.45054e-06 Pseudo-metabolite of protein ENSG00000127884 [sMOMENT] + 4.5528e-05 prot_pool pseudometabolite for unmeasured proteins [autoPACMEN] -> (S)-3-Hydroxydodecanoyl-CoA [mitochondrion] + arm reaction metabolite for splitting of r0660 [sMOMENT]
   Genes: ECHS1

14. r0660 (S)-3-Hydroxydodecanoyl-CoA --> 2-trans-Dodecenoyl-CoA + H2O (r0660_GPRSPLIT_2_TG_forward), EC 4.2.1.17
   (S)-3-Hydroxydodecanoyl-CoA [mitochondrion] + 1.45054e-06 Pseudo-metabolite of protein ENSG00000084754 [sMOMENT] + 1.45054e-06 Pseudo-metabolite of protein ENSG00000113790 [sMOMENT] + 1.45054e-06 Pseudo-metabolite of protein ENSG00000167969 [sMOMENT] + 1.45054e-06 Pseudo-metabolite of protein ENSG00000198721 [sMOMENT] + 0.000346527 prot_pool pseudometabolite for unmeasured proteins [autoPACMEN] -> H2O [mitochondrion] + 2-trans-Dodecenoyl-CoA [mitochondrion] + arm reaction metabolite for splitting of r0660 forward [sMOMENT]
   Genes: HADHA and EHHADH and ECI1 and ECI2

15. r0660 (S)-3-Hydroxydodecanoyl-CoA --> 2-trans-Dodecenoyl-CoA + H2O (r0660_GPRSPLIT_2_TG_reverse), EC 4.2.1.17
   H2O [mitochondrion] + 2-trans-Dodecenoyl-CoA [mitochondrion] + 1.45054e-06 Pseudo-metabolite of protein ENSG00000084754 [sMOMENT] + 1.45054e-06 Pseudo-metabolite of protein ENSG00000113790 [sMOMENT] + 1.45054e-06 Pseudo-metabolite of protein ENSG00000167969 [sMOMENT] + 1.45054e-06 Pseudo-metabolite of protein ENSG00000198721 [sMOMENT] + 0.000346527 prot_pool pseudometabolite for unmeasured proteins [autoPACMEN] -> (S)-3-Hydroxydodecanoyl-CoA [mitochondrion] + arm reaction metabolite for splitting of r0660 [sMOMENT]
   Genes: HADHA and EHHADH and ECI1 and ECI2

16. r0722 (S)-3-Hydroxydodecanoyl-CoA + NAD+ --> 3-Oxododecanoyl-CoA + NADH + H+ (r0722_GPRSPLIT_1_TG_forward), EC 1.1.1.35
   NAD [mitochondrion] + (S)-3-Hydroxydodecanoyl-CoA [mitochondrion] + 2.45821e-06 Pseudo-metabolite of protein ENSG00000138796 [sMOMENT] + 8.43019e-05 prot_pool pseudometabolite for unmeasured proteins [autoPACMEN] -> H [mitochondrion] + NADH [mitochondrion] + 3-Oxododecanoyl-CoA [mitochondrion] + arm reaction metabolite for splitting of r0722 forward [sMOMENT]
   Genes: HADH

17. r0722 (S)-3-Hydroxydodecanoyl-CoA + NAD+ --> 3-Oxododecanoyl-CoA + NADH + H+ (r0722_GPRSPLIT_2_TG_reverse), EC 1.1.1.35
   H [mitochondrion] + NADH [mitochondrion] + 3-Oxododecanoyl-CoA [mitochondrion] + 2.45821e-06 Pseudo-metabolite of protein ENSG00000060971 [sMOMENT] + 2.45821e-06 Pseudo-metabolite of protein ENSG00000113790 [sMOMENT] + 2.45821e-06 Pseudo-metabolite of protein ENSG00000133835 [sMOMENT] + 0.000500179 prot_pool pseudometabolite for unmeasured proteins [autoPACMEN] -> NAD [mitochondrion] + (S)-3-Hydroxydodecanoyl-CoA [mitochondrion] + arm reaction metabolite for splitting of r0722 [sMOMENT]
   Genes: ACAA1 and EHHADH and HSD17B4

18. r0722 (S)-3-Hydroxydodecanoyl-CoA + NAD+ --> 3-Oxododecanoyl-CoA + NADH + H+ (r0722_GPRSPLIT_2_TG_forward), EC 1.1.1.35
   NAD [mitochondrion] + (S)-3-Hydroxydodecanoyl-CoA [mitochondrion] + 2.45821e-06 Pseudo-metabolite of protein ENSG00000060971 [sMOMENT] + 2.45821e-06 Pseudo-metabolite of protein ENSG00000113790 [sMOMENT] + 2.45821e-06 Pseudo-metabolite of protein ENSG00000133835 [sMOMENT] + 0.000500179 prot_pool pseudometabolite for unmeasured proteins [autoPACMEN] -> H [mitochondrion] + NADH [mitochondrion] + 3-Oxododecanoyl-CoA [mitochondrion] + arm reaction metabolite for splitting of r0722 forward [sMOMENT]
   Genes: ACAA1 and EHHADH and HSD17B4

19. r0724 Decanoyl-CoA + Acetyl-CoA --> CoA + 3-Oxododecanoyl-CoA (r0724_GPRSPLIT_1_TG_reverse), EC 2.3.1.16
   CoA [mitochondrion] + 3-Oxododecanoyl-CoA [mitochondrion] + 8.96057e-05 Pseudo-metabolite of protein ENSG00000167315 [sMOMENT] + 0.00375663 prot_pool pseudometabolite for unmeasured proteins [autoPACMEN] -> Acetyl-CoA [mitochondrion] + Decanoyl-CoA [mitochondrion] + arm reaction metabolite for splitting of r0724 [sMOMENT]
   Genes: ACAA2

20. r0724 Decanoyl-CoA + Acetyl-CoA --> CoA + 3-Oxododecanoyl-CoA (r0724_GPRSPLIT_2_TG_forward), EC 2.3.1.16
   Acetyl-CoA [mitochondrion] + Decanoyl-CoA [mitochondrion] + 8.96057e-05 Pseudo-metabolite of protein ENSG00000060971 [sMOMENT] + 0.0231151 prot_pool pseudometabolite for unmeasured proteins [autoPACMEN] -> CoA [mitochondrion] + 3-Oxododecanoyl-CoA [mitochondrion] + arm reaction metabolite for splitting of r0724 forward [sMOMENT]
   Genes: ACAA1 and MYO5B

21. r0724 Decanoyl-CoA + Acetyl-CoA --> CoA + 3-Oxododecanoyl-CoA (r0724_GPRSPLIT_2_TG_reverse), EC 2.3.1.16
   CoA [mitochondrion] + 3-Oxododecanoyl-CoA [mitochondrion] + 8.96057e-05 Pseudo-metabolite of protein ENSG00000060971 [sMOMENT] + 0.0231151 prot_pool pseudometabolite for unmeasured proteins [autoPACMEN] -> Acetyl-CoA [mitochondrion] + Decanoyl-CoA [mitochondrion] + arm reaction metabolite for splitting of r0724 [sMOMENT]
   Genes: ACAA1 and MYO5B

22. r0634 Octanoyl-CoA + Acetyl-CoA --> CoA + 3-Oxodecanoyl-CoA (r0634_GPRSPLIT_1_TG_forward), EC 2.3.1.16
   Acetyl-CoA [mitochondrion] + Octanoyl-CoA [mitochondrion] + 8.96057e-05 Pseudo-metabolite of protein ENSG00000167315 [sMOMENT] + 0.00375663 prot_pool pseudometabolite for unmeasured proteins [autoPACMEN] -> CoA [mitochondrion] + 3-Oxodecanoyl-CoA [mitochondrion] + arm reaction metabolite for splitting of r0634 forward [sMOMENT]
   Genes: ACAA2

23. r0726 (S)-Hydroxydecanoyl-CoA + NAD+ --> 3-Oxodecanoyl-CoA + NADH + H+ (r0726_GPRSPLIT_1_TG_reverse), EC 1.1.1.35
   3-Oxodecanoyl-CoA [mitochondrion] + NADH [mitochondrion] + H [mitochondrion] + 2.45821e-06 Pseudo-metabolite of protein ENSG00000138796 [sMOMENT] + 8.43019e-05 prot_pool pseudometabolite for unmeasured proteins [autoPACMEN] -> (S)-Hydroxydecanoyl-CoA [mitochondrion] + NAD [mitochondrion] + arm reaction metabolite for splitting of r0726 [sMOMENT]
   Genes: HADH

24. r0728 (S)-Hydroxydecanoyl-CoA --> trans-Dec-2-enoyl-CoA + H2O (r0728_GPRSPLIT_1_TG_forward), EC 4.2.1.17
   (S)-Hydroxydecanoyl-CoA [mitochondrion] + 1.45054e-06 Pseudo-metabolite of protein ENSG00000127884 [sMOMENT] + 4.5528e-05 prot_pool pseudometabolite for unmeasured proteins [autoPACMEN] -> H2O [mitochondrion] + trans-Dec-2-enoyl-CoA [mitochondrion] + arm reaction metabolite for splitting of r0728 forward [sMOMENT]
   Genes: ECHS1

25. r0728 (S)-Hydroxydecanoyl-CoA --> trans-Dec-2-enoyl-CoA + H2O (r0728_GPRSPLIT_1_TG_reverse), EC 4.2.1.17
   H2O [mitochondrion] + trans-Dec-2-enoyl-CoA [mitochondrion] + 1.45054e-06 Pseudo-metabolite of protein ENSG00000127884 [sMOMENT] + 4.5528e-05 prot_pool pseudometabolite for unmeasured proteins [autoPACMEN] -> (S)-Hydroxydecanoyl-CoA [mitochondrion] + arm reaction metabolite for splitting of r0728 [sMOMENT]
   Genes: ECHS1

26. r0728 (S)-Hydroxydecanoyl-CoA --> trans-Dec-2-enoyl-CoA + H2O (r0728_GPRSPLIT_2_TG_forward), EC 4.2.1.17
   (S)-Hydroxydecanoyl-CoA [mitochondrion] + 1.45054e-06 Pseudo-metabolite of protein ENSG00000084754 [sMOMENT] + 1.45054e-06 Pseudo-metabolite of protein ENSG00000113790 [sMOMENT] + 1.45054e-06 Pseudo-metabolite of protein ENSG00000167969 [sMOMENT] + 1.45054e-06 Pseudo-metabolite of protein ENSG00000198721 [sMOMENT] + 0.000346527 prot_pool pseudometabolite for unmeasured proteins [autoPACMEN] -> H2O [mitochondrion] + trans-Dec-2-enoyl-CoA [mitochondrion] + arm reaction metabolite for splitting of r0728 forward [sMOMENT]
   Genes: HADHA and EHHADH and ECI1 and ECI2

27. r0728 (S)-Hydroxydecanoyl-CoA --> trans-Dec-2-enoyl-CoA + H2O (r0728_GPRSPLIT_2_TG_reverse), EC 4.2.1.17
   H2O [mitochondrion] + trans-Dec-2-enoyl-CoA [mitochondrion] + 1.45054e-06 Pseudo-metabolite of protein ENSG00000084754 [sMOMENT] + 1.45054e-06 Pseudo-metabolite of protein ENSG00000113790 [sMOMENT] + 1.45054e-06 Pseudo-metabolite of protein ENSG00000167969 [sMOMENT] + 1.45054e-06 Pseudo-metabolite of protein ENSG00000198721 [sMOMENT] + 0.000346527 prot_pool pseudometabolite for unmeasured proteins [autoPACMEN] -> (S)-Hydroxydecanoyl-CoA [mitochondrion] + arm reaction metabolite for splitting of r0728 [sMOMENT]
   Genes: HADHA and EHHADH and ECI1 and ECI2

28. r0726 (S)-Hydroxydecanoyl-CoA + NAD+ --> 3-Oxodecanoyl-CoA + NADH + H+ (r0726_GPRSPLIT_1_TG_forward), EC 1.1.1.35
   (S)-Hydroxydecanoyl-CoA [mitochondrion] + NAD [mitochondrion] + 2.45821e-06 Pseudo-metabolite of protein ENSG00000138796 [sMOMENT] + 8.43019e-05 prot_pool pseudometabolite for unmeasured proteins [autoPACMEN] -> 3-Oxodecanoyl-CoA [mitochondrion] + NADH [mitochondrion] + H [mitochondrion] + arm reaction metabolite for splitting of r0726 forward [sMOMENT]
   Genes: HADH

29. r0726 (S)-Hydroxydecanoyl-CoA + NAD+ --> 3-Oxodecanoyl-CoA + NADH + H+ (r0726_GPRSPLIT_2_TG_reverse), EC 1.1.1.35
   3-Oxodecanoyl-CoA [mitochondrion] + NADH [mitochondrion] + H [mitochondrion] + 2.45821e-06 Pseudo-metabolite of protein ENSG00000060971 [sMOMENT] + 2.45821e-06 Pseudo-metabolite of protein ENSG00000113790 [sMOMENT] + 2.45821e-06 Pseudo-metabolite of protein ENSG00000133835 [sMOMENT] + 0.000500179 prot_pool pseudometabolite for unmeasured proteins [autoPACMEN] -> (S)-Hydroxydecanoyl-CoA [mitochondrion] + NAD [mitochondrion] + arm reaction metabolite for splitting of r0726 [sMOMENT]
   Genes: ACAA1 and EHHADH and HSD17B4

30. r0726 (S)-Hydroxydecanoyl-CoA + NAD+ --> 3-Oxodecanoyl-CoA + NADH + H+ (r0726_GPRSPLIT_2_TG_forward), EC 1.1.1.35
   (S)-Hydroxydecanoyl-CoA [mitochondrion] + NAD [mitochondrion] + 2.45821e-06 Pseudo-metabolite of protein ENSG00000060971 [sMOMENT] + 2.45821e-06 Pseudo-metabolite of protein ENSG00000113790 [sMOMENT] + 2.45821e-06 Pseudo-metabolite of protein ENSG00000133835 [sMOMENT] + 0.000500179 prot_pool pseudometabolite for unmeasured proteins [autoPACMEN] -> 3-Oxodecanoyl-CoA [mitochondrion] + NADH [mitochondrion] + H [mitochondrion] + arm reaction metabolite for splitting of r0726 forward [sMOMENT]
   Genes: ACAA1 and EHHADH and HSD17B4

31. r0634 Octanoyl-CoA + Acetyl-CoA --> CoA + 3-Oxodecanoyl-CoA (r0634_GPRSPLIT_1_TG_reverse), EC 2.3.1.16
   CoA [mitochondrion] + 3-Oxodecanoyl-CoA [mitochondrion] + 8.96057e-05 Pseudo-metabolite of protein ENSG00000167315 [sMOMENT] + 0.00375663 prot_pool pseudometabolite for unmeasured proteins [autoPACMEN] -> Acetyl-CoA [mitochondrion] + Octanoyl-CoA [mitochondrion] + arm reaction metabolite for splitting of r0634 [sMOMENT]
   Genes: ACAA2

32. r0634 Octanoyl-CoA + Acetyl-CoA --> CoA + 3-Oxodecanoyl-CoA (r0634_GPRSPLIT_2_TG_forward), EC 2.3.1.16
   Acetyl-CoA [mitochondrion] + Octanoyl-CoA [mitochondrion] + 8.96057e-05 Pseudo-metabolite of protein ENSG00000060971 [sMOMENT] + 0.0231151 prot_pool pseudometabolite for unmeasured proteins [autoPACMEN] -> CoA [mitochondrion] + 3-Oxodecanoyl-CoA [mitochondrion] + arm reaction metabolite for splitting of r0634 forward [sMOMENT]
   Genes: ACAA1 and MYO5B

33. r0634 Octanoyl-CoA + Acetyl-CoA --> CoA + 3-Oxodecanoyl-CoA (r0634_GPRSPLIT_2_TG_reverse), EC 2.3.1.16
   CoA [mitochondrion] + 3-Oxodecanoyl-CoA [mitochondrion] + 8.96057e-05 Pseudo-metabolite of protein ENSG00000060971 [sMOMENT] + 0.0231151 prot_pool pseudometabolite for unmeasured proteins [autoPACMEN] -> Acetyl-CoA [mitochondrion] + Octanoyl-CoA [mitochondrion] + arm reaction metabolite for splitting of r0634 [sMOMENT]
   Genes: ACAA1 and MYO5B

34. r0732 CoA + 3-Oxooctanoyl-CoA  --> Hexanoyl-CoA + Acetyl-CoA (r0732_GPRSPLIT_1_TG_reverse), EC 2.3.1.16, 2.3.1.9
   Hexanoyl-CoA [mitochondrion] + Acetyl-CoA [mitochondrion] + 3.96825e-05 Pseudo-metabolite of protein ENSG00000167315 [sMOMENT] + 0.00166365 prot_pool pseudometabolite for unmeasured proteins [autoPACMEN] -> CoA [mitochondrion] + 3-Oxooctanoyl-CoA [mitochondrion] + arm reaction metabolite for splitting of r0732 [sMOMENT]
   Genes: ACAA2

35. r0730 (S)-Hydroxyoctanoyl-CoA + NAD+ --> 3-Oxooctanoyl-CoA + NADH + H+ (r0730_GPRSPLIT_1_TG_reverse), EC 1.1.1.35, 1.1.1.211
   3-Oxooctanoyl-CoA [mitochondrion] + NADH [mitochondrion] + H [mitochondrion] + 2.45821e-06 Pseudo-metabolite of protein ENSG00000138796 [sMOMENT] + 8.43019e-05 prot_pool pseudometabolite for unmeasured proteins [autoPACMEN] -> (S)-3-Hydroxyoctanoyl-CoA [mitochondrion] + NAD [mitochondrion] + arm reaction metabolite for splitting of r0730 [sMOMENT]
   Genes: HADH

36. r0731 trans-Oct-2-enoyl-CoA + H2O --> (S)-Hydroxyoctanoyl-CoA (r0731_GPRSPLIT_1_TG_reverse), EC 4.2.1.17, 4.2.1.74
   (S)-3-Hydroxyoctanoyl-CoA [mitochondrion] + 1.45054e-06 Pseudo-metabolite of protein ENSG00000127884 [sMOMENT] + 4.5528e-05 prot_pool pseudometabolite for unmeasured proteins [autoPACMEN] -> trans-Oct-2-enoyl-CoA [mitochondrion] + H2O [mitochondrion] + arm reaction metabolite for splitting of r0731 [sMOMENT]
   Genes: ECHS1

37. r0731 trans-Oct-2-enoyl-CoA + H2O --> (S)-Hydroxyoctanoyl-CoA (r0731_GPRSPLIT_1_TG_forward), EC 4.2.1.17, 4.2.1.74
   trans-Oct-2-enoyl-CoA [mitochondrion] + H2O [mitochondrion] + 1.45054e-06 Pseudo-metabolite of protein ENSG00000127884 [sMOMENT] + 4.5528e-05 prot_pool pseudometabolite for unmeasured proteins [autoPACMEN] -> (S)-3-Hydroxyoctanoyl-CoA [mitochondrion] + arm reaction metabolite for splitting of r0731 forward [sMOMENT]
   Genes: ECHS1

38. r0731 trans-Oct-2-enoyl-CoA + H2O --> (S)-Hydroxyoctanoyl-CoA (r0731_GPRSPLIT_2_TG_reverse), EC 4.2.1.17, 4.2.1.74
   (S)-3-Hydroxyoctanoyl-CoA [mitochondrion] + 1.45054e-06 Pseudo-metabolite of protein ENSG00000084754 [sMOMENT] + 1.45054e-06 Pseudo-metabolite of protein ENSG00000113790 [sMOMENT] + 1.45054e-06 Pseudo-metabolite of protein ENSG00000167969 [sMOMENT] + 1.45054e-06 Pseudo-metabolite of protein ENSG00000198721 [sMOMENT] + 0.000346527 prot_pool pseudometabolite for unmeasured proteins [autoPACMEN] -> trans-Oct-2-enoyl-CoA [mitochondrion] + H2O [mitochondrion] + arm reaction metabolite for splitting of r0731 [sMOMENT]
   Genes: HADHA and EHHADH and ECI1 and ECI2

39. r0731 trans-Oct-2-enoyl-CoA + H2O --> (S)-Hydroxyoctanoyl-CoA (r0731_GPRSPLIT_2_TG_forward), EC 4.2.1.17, 4.2.1.74
   trans-Oct-2-enoyl-CoA [mitochondrion] + H2O [mitochondrion] + 1.45054e-06 Pseudo-metabolite of protein ENSG00000084754 [sMOMENT] + 1.45054e-06 Pseudo-metabolite of protein ENSG00000113790 [sMOMENT] + 1.45054e-06 Pseudo-metabolite of protein ENSG00000167969 [sMOMENT] + 1.45054e-06 Pseudo-metabolite of protein ENSG00000198721 [sMOMENT] + 0.000346527 prot_pool pseudometabolite for unmeasured proteins [autoPACMEN] -> (S)-3-Hydroxyoctanoyl-CoA [mitochondrion] + arm reaction metabolite for splitting of r0731 forward [sMOMENT]
   Genes: HADHA and EHHADH and ECI1 and ECI2

40. r0730 (S)-Hydroxyoctanoyl-CoA + NAD+ --> 3-Oxooctanoyl-CoA + NADH + H+ (r0730_GPRSPLIT_1_TG_forward), EC 1.1.1.35, 1.1.1.211
   (S)-3-Hydroxyoctanoyl-CoA [mitochondrion] + NAD [mitochondrion] + 2.45821e-06 Pseudo-metabolite of protein ENSG00000138796 [sMOMENT] + 8.43019e-05 prot_pool pseudometabolite for unmeasured proteins [autoPACMEN] -> 3-Oxooctanoyl-CoA [mitochondrion] + NADH [mitochondrion] + H [mitochondrion] + arm reaction metabolite for splitting of r0730 forward [sMOMENT]
   Genes: HADH

41. r0730 (S)-Hydroxyoctanoyl-CoA + NAD+ --> 3-Oxooctanoyl-CoA + NADH + H+ (r0730_GPRSPLIT_2_TG_reverse), EC 1.1.1.35, 1.1.1.211
   3-Oxooctanoyl-CoA [mitochondrion] + NADH [mitochondrion] + H [mitochondrion] + 2.45821e-06 Pseudo-metabolite of protein ENSG00000060971 [sMOMENT] + 2.45821e-06 Pseudo-metabolite of protein ENSG00000113790 [sMOMENT] + 2.45821e-06 Pseudo-metabolite of protein ENSG00000133835 [sMOMENT] + 0.000500179 prot_pool pseudometabolite for unmeasured proteins [autoPACMEN] -> (S)-3-Hydroxyoctanoyl-CoA [mitochondrion] + NAD [mitochondrion] + arm reaction metabolite for splitting of r0730 [sMOMENT]
   Genes: ACAA1 and EHHADH and HSD17B4

42. r0730 (S)-Hydroxyoctanoyl-CoA + NAD+ --> 3-Oxooctanoyl-CoA + NADH + H+ (r0730_GPRSPLIT_2_TG_forward), EC 1.1.1.35, 1.1.1.211
   (S)-3-Hydroxyoctanoyl-CoA [mitochondrion] + NAD [mitochondrion] + 2.45821e-06 Pseudo-metabolite of protein ENSG00000060971 [sMOMENT] + 2.45821e-06 Pseudo-metabolite of protein ENSG00000113790 [sMOMENT] + 2.45821e-06 Pseudo-metabolite of protein ENSG00000133835 [sMOMENT] + 0.000500179 prot_pool pseudometabolite for unmeasured proteins [autoPACMEN] -> 3-Oxooctanoyl-CoA [mitochondrion] + NADH [mitochondrion] + H [mitochondrion] + arm reaction metabolite for splitting of r0730 forward [sMOMENT]
   Genes: ACAA1 and EHHADH and HSD17B4

43. r0732 CoA + 3-Oxooctanoyl-CoA  --> Hexanoyl-CoA + Acetyl-CoA (r0732_GPRSPLIT_1_TG_forward), EC 2.3.1.16, 2.3.1.9
   CoA [mitochondrion] + 3-Oxooctanoyl-CoA [mitochondrion] + 3.96825e-05 Pseudo-metabolite of protein ENSG00000167315 [sMOMENT] + 0.00166365 prot_pool pseudometabolite for unmeasured proteins [autoPACMEN] -> Hexanoyl-CoA [mitochondrion] + Acetyl-CoA [mitochondrion] + arm reaction metabolite for splitting of r0732 forward [sMOMENT]
   Genes: ACAA2

44. r1450 Hexanoyl-CoA + Q --> trans-Hex-2-enoyl-CoA + QH2 (r1450_GPRSPLIT_1), EC 1.3.8.7, 1.5.5.1
   Hexanoyl-CoA [mitochondrion] + Ubiquinone [mitochondrion] + 1.65344e-05 Pseudo-metabolite of protein ENSG00000117054 [sMOMENT] + 1.65344e-05 Pseudo-metabolite of protein ENSG00000171503 [sMOMENT] + 0.00190283 prot_pool pseudometabolite for unmeasured proteins [autoPACMEN] -> trans-Hex-2-enoyl-CoA [mitochondrion] + Ubiquinol [mitochondrion] + arm reaction metabolite for splitting of r1450 [sMOMENT]
   Genes: ACADM and ETFDH

45. r0734 trans-Hex-2-enoyl-CoA + H2O --> (S)-Hydroxyhexanoyl-CoA (r0734_GPRSPLIT_1_TG_forward), EC 4.2.1.17, 4.2.1.150, 4.2.1.74
   trans-Hex-2-enoyl-CoA [mitochondrion] + H2O [mitochondrion] + 2.12044e-06 Pseudo-metabolite of protein ENSG00000127884 [sMOMENT] + 6.65543e-05 prot_pool pseudometabolite for unmeasured proteins [autoPACMEN] -> (S)-Hydroxyhexanoyl-CoA [mitochondrion] + arm reaction metabolite for splitting of r0734 forward [sMOMENT]
   Genes: ECHS1

46. r0734 trans-Hex-2-enoyl-CoA + H2O --> (S)-Hydroxyhexanoyl-CoA (r0734_GPRSPLIT_1_TG_reverse), EC 4.2.1.17, 4.2.1.150, 4.2.1.74
   (S)-Hydroxyhexanoyl-CoA [mitochondrion] + 2.12044e-06 Pseudo-metabolite of protein ENSG00000127884 [sMOMENT] + 6.65543e-05 prot_pool pseudometabolite for unmeasured proteins [autoPACMEN] -> trans-Hex-2-enoyl-CoA [mitochondrion] + H2O [mitochondrion] + arm reaction metabolite for splitting of r0734 [sMOMENT]
   Genes: ECHS1

47. r0734 trans-Hex-2-enoyl-CoA + H2O --> (S)-Hydroxyhexanoyl-CoA (r0734_GPRSPLIT_2_TG_forward), EC 4.2.1.17, 4.2.1.150, 4.2.1.74
   trans-Hex-2-enoyl-CoA [mitochondrion] + H2O [mitochondrion] + 2.12044e-06 Pseudo-metabolite of protein ENSG00000084754 [sMOMENT] + 2.12044e-06 Pseudo-metabolite of protein ENSG00000113790 [sMOMENT] + 2.12044e-06 Pseudo-metabolite of protein ENSG00000167969 [sMOMENT] + 2.12044e-06 Pseudo-metabolite of protein ENSG00000198721 [sMOMENT] + 0.000506565 prot_pool pseudometabolite for unmeasured proteins [autoPACMEN] -> (S)-Hydroxyhexanoyl-CoA [mitochondrion] + arm reaction metabolite for splitting of r0734 forward [sMOMENT]
   Genes: HADHA and EHHADH and ECI1 and ECI2